AGORA2 Streptococcus parauberis KCTC 11980BP: Squalene and cholesterol synthesis
Organism: Streptococcus parauberis KCTC 11980BP
7 reactions and 14 genes.

1. (2E,6E)-farnesyl-diphosphate diphosphate-lyase(alpha-farnesene-forming) (FDPDPL)
   Farnesyl diphosphate ⇌ alpha-Farnesene + Diphosphate  (cytosol)
   Genes: RJ29_RS04865 or WP_051018428.1

2. Hydroxymethylglutaryl CoA reductase (ir) (HMGCOARxi), EC 1.1.1.88
   2 proton + Hydroxymethylglutaryl-CoA + 2 Nicotinamide adenine dinucleotide - reduced → Coenzyme A + (R)-mevalonate + 2 Nicotinamide adenine dinucleotide  (cytosol)
   Genes: RJ29_RS05150

3. Mevalonate Kinase (ATP) Cytosol (MEVK1c)
   ATP + (R)-mevalonate → (R)-5-phosphonatomevalonate(3-) + ADP + proton  (cytosol)
   Genes: WP_003104428.1 or WP_003107634.1 or RJ29_RS06880 or RJ29_RS06695

4. Phosphomevalonate Kinase, Cytosol (PMEVKc)
   (R)-5-phosphonatomevalonate(3-) + ATP → (R)-5-Diphosphomevalonate + ADP  (cytosol)
   Genes: WP_004234258.1 or RJ29_RS05140

5. Diphosphomevalonate Decarboxylase, Cytosol (DPMVDc)
   (R)-5-Diphosphomevalonate + ATP → ADP + Carbon dioxide + Isopentenyl diphosphate + hydrogenphosphate  (cytosol)
   Genes: RJ29_RS05135 or WP_003104536.1

6. Isopentenyl-Diphosphate D-Isomerase (IPDDI), EC 5.3.3.2
   Isopentenyl diphosphate ⇌ Dimethylallyl diphosphate  (cytosol)
   Genes: RJ29_RS05145

7. Hydroxymethylglutaryl CoA synthase (HMGCOAS), EC 2.3.3.10
   Coenzyme A + proton + Hydroxymethylglutaryl-CoA ⇌ Acetoacetyl-CoA + Acetyl-CoA + Water  (cytosol)
   Genes: RJ29_RS05155 or WP_003104825.1